One subsystem of The Consensus Genome-Scale Metabolic Model of Yeast (hongzhonglu/digital_cell_course), a genome-scale metabolic model of Saccharomyces cerevisiae S288C: 5 reactions and 4 genes.

1. 5,10-methylenetetrahydrofolate reductase (NADPH), EC 1.5.1.20
   5,10-methylenetetrahydrofolate + H+ + NADPH => 5-methyltetrahydrofolate + NADP(+)  (cytoplasm)
   Genes: MET13 [YGL125W] or MET12 [YPL023C]
   Evidence: PMID 21623372
   Note: model.S(601,63) curated (PR #222)

2. methylenetetrahydrofolate dehydrogenase (NADP), EC 1.5.1.5, 3.5.4.9, 6.3.4.3
   5,10-methylenetetrahydrofolate + NADP(+) <=> 5,10-methenyl-THF + NADPH  (cytoplasm)
   Genes: ADE3 [YGR204W]

3. methenyltetrahydrofolate cyclohydrolase, EC 1.5.1.5, 3.5.4.9, 6.3.4.3
   5,10-methenyl-THF + H2O <=> 10-formyl-THF + H+  (cytoplasm)
   Genes: ADE3 [YGR204W]

4. formate-tetrahydrofolate ligase, EC 1.5.1.5, 3.5.4.9, 6.3.4.3
   ATP + formate + THF <=> 10-formyl-THF + ADP + phosphate  (cytoplasm)
   Genes: ADE3 [YGR204W]
   Evidence: PMID 10871621, 1916088, 8852837

5. methylenetetrahydrofolate dehydrogenase (NAD), EC 1.5.1.15
   5,10-methylenetetrahydrofolate + NAD => 5,10-methenyl-THF + NADH  (cytoplasm)
   Genes: MTD1 [YKR080W]

Subsystem: One carbon pool by folate